Metabolic pathways - Enterobacter kobei DSM 13645 (part 3 of 10)
KEGG pathway ekb01100
Organism: Enterobacter kobei DSM 13645 (Prokaryotes > Bacteria > Enterobacteria > Enterobacter)
Genes are placed on KEGG's reference pathway by orthology. The organism may not use every step.
Only part of this genome's gene assignments is listed here.

## Riboflavin biosynthesis, plants and bacteria, GTP => riboflavin/FMN/FAD (module M00125, complete in this genome)
7. 6,7-Dimethyl-8-(D-ribityl)lumazine <=> Riboflavin. 2 6,7-Dimethyl-8-(D-ribityl)lumazine <=> Riboflavin + 5-Amino-6-(1-D-ribitylamino)uracil (R00066, EC 2.5.1.9). Catalysed by riboflavin synthase: BFV64_09610.
8. Riboflavin <=> FMN. ATP + Riboflavin <=> ADP + FMN (R00549, EC 2.7.1.26). Catalysed by riboflavin kinase / FMN adenylyltransferase: BFV64_03115.
9. FMN <=> FAD. ATP + FMN <=> Diphosphate + FAD (R00161, EC 2.7.7.2). Catalysed by riboflavin kinase / FMN adenylyltransferase: BFV64_03115.

## Menaquinone biosynthesis, chorismate (+ polyprenyl-PP) => menaquinol (module M00116, complete in this genome)
1. Chorismate <=> Isochorismate (R01717, EC 5.4.4.2). Catalysed by isochorismate synthase: BFV64_05735; menaquinone-specific isochorismate synthase: BFV64_15605.
2. Isochorismate <=> 2-Succinyl-5-enolpyruvyl-6-hydroxy-3-cyclohexene-1-carboxylate. Isochorismate + 2-Oxoglutarate <=> 2-Succinyl-5-enolpyruvyl-6-hydroxy-3-cyclohexene-1-carboxylate + CO2 (R08165, EC 2.2.1.9). Catalysed by 2-succinyl-5-enolpyruvyl-6-hydroxy-3-cyclohexene-1-carboxylate synthase: BFV64_15600.
3. 2-Succinyl-5-enolpyruvyl-6-hydroxy-3-cyclohexene-1-carboxylate <=> (1R,6R)-6-Hydroxy-2-succinylcyclohexa-2,4-diene-1-carboxylate. 2-Succinyl-5-enolpyruvyl-6-hydroxy-3-cyclohexene-1-carboxylate <=> (1R,6R)-6-Hydroxy-2-succinylcyclohexa-2,4-diene-1-carboxylate + Pyruvate (R08166, EC 4.2.99.20). Catalysed by 2-succinyl-6-hydroxy-2,4-cyclohexadiene-1-carboxylate synthase: BFV64_15595.
4. (1R,6R)-6-Hydroxy-2-succinylcyclohexa-2,4-diene-1-carboxylate <=> 2-Succinylbenzoate. 2-Succinylbenzoate + H2O <=> (1R,6R)-6-Hydroxy-2-succinylcyclohexa-2,4-diene-1-carboxylate (R04031, EC 4.2.1.113). Catalysed by o-succinylbenzoate synthase: BFV64_15585.
5. 2-Succinylbenzoate <=> 2-Succinylbenzoyl-CoA. ATP + 2-Succinylbenzoate + CoA <=> AMP + Diphosphate + 2-Succinylbenzoyl-CoA (R04030, EC 6.2.1.26). Catalysed by o-succinylbenzoate---CoA ligase: BFV64_15580.
6. 2-Succinylbenzoyl-CoA <=> 1,4-Dihydroxy-2-naphthoyl-CoA. 2-Succinylbenzoyl-CoA <=> 1,4-Dihydroxy-2-naphthoyl-CoA + H2O (R07263, EC 4.1.3.36). Catalysed by naphthoate synthase: BFV64_15590.
7. 1,4-Dihydroxy-2-naphthoyl-CoA <=> 1,4-Dihydroxy-2-naphthoate. 1,4-Dihydroxy-2-naphthoyl-CoA + H2O <=> 1,4-Dihydroxy-2-naphthoate + CoA (R07262, EC 3.1.2.28). Catalysed by 1,4-dihydroxy-2-naphthoyl-CoA hydrolase: BFV64_09405.
8. 1,4-Dihydroxy-2-naphthoate + all-trans-Polyprenyl diphosphate <=> Demethylmenaquinol. all-trans-Polyprenyl diphosphate + 1,4-Dihydroxy-2-naphthoate <=> Demethylmenaquinol + Diphosphate + CO2 (R10757, EC 2.5.1.74). Catalysed by 1,4-dihydroxy-2-naphthoate polyprenyltransferase: BFV64_22970.
9. Demethylmenaquinol <=> Menaquinol. Demethylmenaquinol + S-Adenosyl-L-methionine <=> Menaquinol + S-Adenosyl-L-homocysteine (R09736, EC 2.1.1.163). Catalysed by demethylmenaquinone methyltransferase / 2-methoxy-6-polyprenyl-1,4-benzoquinol methylase: BFV64_22465.

## C5 isoprenoid biosynthesis, non-mevalonate pathway (module M00096, complete in this genome)
1. D-Glyceraldehyde 3-phosphate + Pyruvate <=> 1-Deoxy-D-xylulose 5-phosphate. Pyruvate + D-Glyceraldehyde 3-phosphate <=> 1-Deoxy-D-xylulose 5-phosphate + CO2 (R05636, EC 2.2.1.7). Catalysed by 1-deoxy-D-xylulose-5-phosphate synthase: BFV64_04860.
2. 1-Deoxy-D-xylulose 5-phosphate <=> 2-C-Methyl-D-erythritol 4-phosphate. 2-C-Methyl-D-erythritol 4-phosphate + NADP+ <=> 1-Deoxy-D-xylulose 5-phosphate + NADPH + H+ (R05688, EC 1.1.1.267). Catalysed by 1-deoxy-D-xylulose-5-phosphate reductoisomerase: BFV64_03855.
3. 2-C-Methyl-D-erythritol 4-phosphate <=> 4-(Cytidine 5'-diphospho)-2-C-methyl-D-erythritol. 2-C-Methyl-D-erythritol 4-phosphate + CTP <=> 4-(Cytidine 5'-diphospho)-2-C-methyl-D-erythritol + Diphosphate (R05633, EC 2.7.7.60). Catalysed by 2-C-methyl-D-erythritol 4-phosphate cytidylyltransferase: BFV64_18495.
4. 4-(Cytidine 5'-diphospho)-2-C-methyl-D-erythritol <=> 2-Phospho-4-(cytidine 5'-diphospho)-2-C-methyl-D-erythritol. 4-(Cytidine 5'-diphospho)-2-C-methyl-D-erythritol + ATP <=> 2-Phospho-4-(cytidine 5'-diphospho)-2-C-methyl-D-erythritol + ADP (R05634, EC 2.7.1.148). Catalysed by 4-diphosphocytidyl-2-C-methyl-D-erythritol kinase: BFV64_13105.
5. 2-Phospho-4-(cytidine 5'-diphospho)-2-C-methyl-D-erythritol <=> 2-C-Methyl-D-erythritol 2,4-cyclodiphosphate. 2-Phospho-4-(cytidine 5'-diphospho)-2-C-methyl-D-erythritol <=> 2-C-Methyl-D-erythritol 2,4-cyclodiphosphate + CMP (R05637, EC 4.6.1.12). Catalysed by 2-C-methyl-D-erythritol 2,4-cyclodiphosphate synthase: BFV64_18490.
6. 2-C-Methyl-D-erythritol 2,4-cyclodiphosphate <=> 1-Hydroxy-2-methyl-2-butenyl 4-diphosphate. 2-C-Methyl-D-erythritol 2,4-cyclodiphosphate + 2 Reduced ferredoxin <=> 1-Hydroxy-2-methyl-2-butenyl 4-diphosphate + H2O + 2 Oxidized ferredoxin (R08689, EC 1.17.7.1). Catalysed by (E)-4-hydroxy-3-methylbut-2-enyl-diphosphate synthase: BFV64_16585. Alternatively: 1-Hydroxy-2-methyl-2-butenyl 4-diphosphate + H2O + Oxidized flavodoxin <=> 2-C-Methyl-D-erythritol 2,4-cyclodiphosphate + Reduced flavodoxin (R10859, EC 1.17.7.3). Catalysed by (E)-4-hydroxy-3-methylbut-2-enyl-diphosphate synthase: BFV64_16585.
7. 1-Hydroxy-2-methyl-2-butenyl 4-diphosphate <=> Isopentenyl diphosphate. 1-Hydroxy-2-methyl-2-butenyl 4-diphosphate + 2 Reduced ferredoxin + 2 H+ <=> Isopentenyl diphosphate + 2 Oxidized ferredoxin + H2O (R05884, EC 1.17.7.4). Catalysed by 4-hydroxy-3-methylbut-2-en-1-yl diphosphate reductase: BFV64_03135.
8. Isopentenyl diphosphate <=> Dimethylallyl diphosphate (R01123, EC 5.3.3.2). Catalysed by isopentenyl-diphosphate Delta-isomerase: BFV64_18965.

## Thiamine biosynthesis, prokaryotes, AIR (+ DXP/tyrosine) => TMP/TPP (module M00127, complete in this genome)
1. Sulfur-carrier protein <=> Adenylyl-[sulfur-carrier protein]. Sulfur-carrier protein + ATP <=> Adenylyl-[sulfur-carrier protein] + Diphosphate (R07459, EC 2.7.7.73). Catalysed by sulfur carrier protein ThiS adenylyltransferase: BFV64_00985.
2. Adenylyl-[sulfur-carrier protein] <=> Thiocarboxy-[sulfur-carrier protein]. [Enzyme]-S-sulfanylcysteine + Adenylyl-[sulfur-carrier protein] + Reduced acceptor <=> AMP + Thiocarboxy-[sulfur-carrier protein] + [Enzyme]-cysteine + Acceptor (R07461, EC 2.8.1.4). Catalysed by tRNA uracil 4-sulfurtransferase: BFV64_04875.
3. New starting compound: L-Tyrosine <=> Iminoglycine. L-Tyrosine + S-Adenosyl-L-methionine + Reduced acceptor <=> Iminoglycine + 4-Cresol + 5'-Deoxyadenosine + L-Methionine + Acceptor (R10246, EC 4.1.99.19). Catalysed by 2-iminoacetate synthase: BFV64_00970.
4. 1-Deoxy-D-xylulose 5-phosphate + Iminoglycine + Thiocarboxy-[sulfur-carrier protein] <=> 2-[(2R,5Z)-2-Carboxy-4-methylthiazol-5(2H)-ylidene]ethyl phosphate. 1-Deoxy-D-xylulose 5-phosphate + Iminoglycine + Thiocarboxy-[sulfur-carrier protein] <=> 2-[(2R,5Z)-2-Carboxy-4-methylthiazol-5(2H)-ylidene]ethyl phosphate + Sulfur-carrier protein + 2 H2O (R10247, EC 2.8.1.10). Catalysed by thiazole synthase: BFV64_00975.
5. 2-[(2R,5Z)-2-Carboxy-4-methylthiazol-5(2H)-ylidene]ethyl phosphate <=> 2-(2-Carboxy-4-methylthiazol-5-yl)ethyl phosphate. Reaction R09977.
6. New starting compound: Aminoimidazole ribotide <=> 4-Amino-2-methyl-5-(phosphooxymethyl)pyrimidine. Aminoimidazole ribotide + S-Adenosyl-L-methionine <=> 4-Amino-2-methyl-5-(phosphooxymethyl)pyrimidine + 5'-Deoxyadenosine + L-Methionine + Formate + CO (R03472, EC 4.1.99.17). Catalysed by phosphomethylpyrimidine synthase: BFV64_00995.
7. 4-Amino-2-methyl-5-(phosphooxymethyl)pyrimidine <=> 4-Amino-5-hydroxymethyl-2-methylpyrimidine diphosphate. ATP + 4-Amino-2-methyl-5-(phosphooxymethyl)pyrimidine <=> ADP + 4-Amino-5-hydroxymethyl-2-methylpyrimidine diphosphate (R04509, EC 2.7.4.7). Catalysed by hydroxymethylpyrimidine/phosphomethylpyrimidine kinase: BFV64_14915.
8. 4-Amino-5-hydroxymethyl-2-methylpyrimidine diphosphate + 2-(2-Carboxy-4-methylthiazol-5-yl)ethyl phosphate <=> Thiamin monophosphate. 4-Amino-5-hydroxymethyl-2-methylpyrimidine diphosphate + 2-(2-Carboxy-4-methylthiazol-5-yl)ethyl phosphate <=> Thiamin monophosphate + Diphosphate + CO2 (R10712, EC 2.5.1.3). Catalysed by thiamine-phosphate pyrophosphorylase: BFV64_00990.
9. Thiamin monophosphate <=> Thiamin diphosphate. ATP + Thiamin monophosphate <=> ADP + Thiamin diphosphate (R00617, EC 2.7.4.16). Catalysed by thiamine-monophosphate kinase: BFV64_04850.

## Deoxyribonucleotide biosynthesis, ADP/GDP/CDP/UDP => dATP/dGTP/dCTP/dUTP (module M00053, complete in this genome)
1. ADP <=> dADP. dADP + Thioredoxin disulfide + H2O <=> Thioredoxin + ADP (R02017, EC 1.17.4.1). Catalysed by ribonucleoside-diphosphate reductase alpha chain: BFV64_15505, BFV64_18095; ribonucleoside-diphosphate reductase beta chain: BFV64_15510, BFV64_18100.
2. dADP <=> dATP. ATP + dADP <=> ADP + dATP (R01137, EC 2.7.4.6). Catalysed by nucleoside-diphosphate kinase: BFV64_16600.
3. New starting compound: GDP <=> dGDP. dGDP + Thioredoxin disulfide + H2O <=> GDP + Thioredoxin (R02019, EC 1.17.4.1). Catalysed by ribonucleoside-diphosphate reductase alpha chain: BFV64_15505, BFV64_18095; ribonucleoside-diphosphate reductase beta chain: BFV64_15510, BFV64_18100.
4. dGDP <=> dGTP. ATP + dGDP <=> ADP + dGTP (R01857, EC 2.7.4.6). Catalysed by nucleoside-diphosphate kinase: BFV64_16600.
5. New starting compound: CDP <=> dCDP. dCDP + Thioredoxin disulfide + H2O <=> Thioredoxin + CDP (R02024, EC 1.17.4.1). Catalysed by ribonucleoside-diphosphate reductase alpha chain: BFV64_15505, BFV64_18095; ribonucleoside-diphosphate reductase beta chain: BFV64_15510, BFV64_18100.
6. dCDP <=> dCTP. ATP + dCDP <=> ADP + dCTP (R02326, EC 2.7.4.6). Catalysed by nucleoside-diphosphate kinase: BFV64_16600.
7. New starting compound: UDP <=> dUDP. dUDP + Thioredoxin disulfide + H2O <=> Thioredoxin + UDP (R02018, EC 1.17.4.1). Catalysed by ribonucleoside-diphosphate reductase alpha chain: BFV64_15505, BFV64_18095; ribonucleoside-diphosphate reductase beta chain: BFV64_15510, BFV64_18100.
8. dUDP <=> dUTP. ATP + dUDP <=> ADP + dUTP (R02331, EC 2.7.4.6). Catalysed by nucleoside-diphosphate kinase: BFV64_16600.

## Gluconeogenesis, oxaloacetate => fructose-6P (module M00003, complete in this genome)
1. Oxaloacetate <=> Phosphoenolpyruvate. ATP + Oxaloacetate <=> ADP + Phosphoenolpyruvate + CO2 (R00341, EC 4.1.1.49). Catalysed by phosphoenolpyruvate carboxykinase (ATP): BFV64_21940.
2. Phosphoenolpyruvate <=> 2-Phospho-D-glycerate. Reaction R00658 (BFV64_18580), as in step 9 of module M00001.
3. 2-Phospho-D-glycerate <=> 3-Phospho-D-glycerate. Reaction R01518 (gpmA, BFV64_00555, BFV64_02995), as in step 8 of module M00001.
4. 3-Phospho-D-glycerate <=> 3-Phospho-D-glyceroyl phosphate. Reaction R01512 (BFV64_19120), as in step 7 of module M00001.
5. 3-Phospho-D-glyceroyl phosphate <=> D-Glyceraldehyde 3-phosphate. Reaction R01061 (BFV64_09000, BFV64_11010, BFV64_13335), as in step 6 of module M00001.
6. D-Glyceraldehyde 3-phosphate <=> Glycerone phosphate. Reaction R01015 (BFV64_23015), as in step 5 of module M00001.
7. Glycerone phosphate + D-Glyceraldehyde 3-phosphate <=> D-Fructose 1,6-bisphosphate. Reaction R01068 (BFV64_19115, BFV64_14890), as in step 4 of module M00001.
8. D-Fructose 1,6-bisphosphate <=> D-Fructose 6-phosphate. D-Fructose 1,6-bisphosphate + H2O <=> D-Fructose 6-phosphate + Orthophosphate (R00762, EC 3.1.3.11). Catalysed by fructose-1,6-bisphosphatase II: BFV64_22995; fructose-1,6-bisphosphatase I: BFV64_02060.

## Ubiquinone biosynthesis, prokaryotes, chorismate (+ polyprenyl-PP) => ubiquinol (module M00117, complete in this genome)
1. Chorismate <=> 4-Hydroxybenzoate. 4-Hydroxybenzoate + Pyruvate <=> Chorismate (R01302, EC 4.1.3.40). Catalysed by chorismate lyase: BFV64_01195.
2. 4-Hydroxybenzoate + all-trans-Polyprenyl diphosphate <=> 4-Hydroxy-3-polyprenylbenzoate. all-trans-Polyprenyl diphosphate + 4-Hydroxybenzoate <=> 4-Hydroxy-3-polyprenylbenzoate + Diphosphate (R05000, EC 2.5.1.39). Catalysed by 4-hydroxybenzoate polyprenyltransferase: BFV64_01200.
3. 4-Hydroxy-3-polyprenylbenzoate <=> 2-Polyprenylphenol. 2-Polyprenylphenol + CO2 <=> 4-Hydroxy-3-polyprenylbenzoate (R04985, EC 4.1.1.98). Catalysed by 4-hydroxy-3-polyprenylbenzoate decarboxylase: BFV64_22425; flavin prenyltransferase: BFV64_15840, BFV64_18440.
4. 2-Polyprenylphenol <=> 2-Polyprenyl-6-hydroxyphenol. 2-Polyprenylphenol + NADPH + H+ + Oxygen <=> 2-Polyprenyl-6-hydroxyphenol + NADP+ + H2O (R08768, EC 1.14.13.240). Catalysed by 2-polyprenylphenol 6-hydroxylase: BFV64_19050.
5. 2-Polyprenyl-6-hydroxyphenol <=> 2-Polyprenyl-6-methoxyphenol. 2-Polyprenyl-6-hydroxyphenol + S-Adenosyl-L-methionine <=> 2-Polyprenyl-6-methoxyphenol + S-Adenosyl-L-homocysteine (R08769, EC 2.1.1.222). Catalysed by 2-polyprenyl-6-hydroxyphenyl methylase / 3-demethylubiquinone-9 3-methyltransferase: BFV64_15500.
6. 2-Polyprenyl-6-methoxyphenol <=> 2-Methoxy-6-all-trans-polyprenyl-1,4-benzoquinol. Reaction R12658.
7. 2-Methoxy-6-all-trans-polyprenyl-1,4-benzoquinol <=> 5-Methoxy-2-methyl-3-(all-trans-polyprenyl)benzene-1,4-diol. S-Adenosyl-L-methionine + 2-Methoxy-6-all-trans-polyprenyl-1,4-benzoquinol <=> S-Adenosyl-L-homocysteine + 5-Methoxy-2-methyl-3-(all-trans-polyprenyl)benzene-1,4-diol (R09737, EC 2.1.1.201). Catalysed by demethylmenaquinone methyltransferase / 2-methoxy-6-polyprenyl-1,4-benzoquinol methylase: BFV64_22465.
8. 5-Methoxy-2-methyl-3-(all-trans-polyprenyl)benzene-1,4-diol <=> 3-Demethylubiquinol. 5-Methoxy-2-methyl-3-(all-trans-polyprenyl)benzene-1,4-diol + Reduced acceptor + Oxygen <=> 3-Demethylubiquinol + Acceptor + H2O (R12067, EC 1.14.99.60). Catalysed by 3-demethoxyubiquinol 3-hydroxylase: ubiF (BFV64_06060).
9. 3-Demethylubiquinol <=> Ubiquinol. S-Adenosyl-L-methionine + 3-Demethylubiquinol <=> S-Adenosyl-L-homocysteine + Ubiquinol (R12657, EC 2.1.1.64). Catalysed by 2-polyprenyl-6-hydroxyphenyl methylase / 3-demethylubiquinone-9 3-methyltransferase: BFV64_15500.

## Siroheme biosynthesis, glutamyl-tRNA => siroheme (module M00846, complete in this genome)
1. L-Glutamyl-tRNA(Glu) <=> (S)-4-Amino-5-oxopentanoate. Reaction R04109 (BFV64_13095), as in step 2 of module M00121.
2. (S)-4-Amino-5-oxopentanoate <=> 5-Aminolevulinate. Reaction R02272 (BFV64_03765), as in step 3 of module M00121.
3. 5-Aminolevulinate <=> Porphobilinogen. Reaction R00036 (BFV64_04615), as in step 4 of module M00121.
4. Porphobilinogen <=> Hydroxymethylbilane. Reaction R00084 (BFV64_22625), as in step 5 of module M00121.
5. Hydroxymethylbilane <=> Uroporphyrinogen III. Reaction R03165 (BFV64_22630), as in step 6 of module M00121.
6. Uroporphyrinogen III <=> Precorrin 2. 2 S-Adenosyl-L-methionine + Uroporphyrinogen III <=> 2 S-Adenosyl-L-homocysteine + Precorrin 2 (R03194, EC 2.1.1.107). Catalysed by uroporphyrin-III C-methyltransferase / precorrin-2 dehydrogenase / sirohydrochlorin ferrochelatase: BFV64_18525, BFV64_21835; uroporphyrin-III C-methyltransferase: BFV64_22635.
7. Precorrin 2 <=> Sirohydrochlorin. Precorrin 2 + NAD+ <=> Sirohydrochlorin + NADH + H+ (R03947, EC 1.3.1.76). Catalysed by uroporphyrin-III C-methyltransferase / precorrin-2 dehydrogenase / sirohydrochlorin ferrochelatase: BFV64_18525, BFV64_21835.
8. Sirohydrochlorin <=> Siroheme. Siroheme + 2 H+ <=> Fe2+ + Sirohydrochlorin (R02864, EC 4.99.1.4). Catalysed by uroporphyrin-III C-methyltransferase / precorrin-2 dehydrogenase / sirohydrochlorin ferrochelatase: BFV64_18525, BFV64_21835.

## PreQ1 biosynthesis, GTP => 7-Aminomethyl-7-deazaguanine (module M00988, complete in this genome)
1. GTP <=> Formamidopyrimidine nucleoside triphosphate. Reaction R00428 (BFV64_15195), as in step 1 of module M00126.
2. Formamidopyrimidine nucleoside triphosphate <=> 2,5-Diaminopyrimidine nucleoside triphosphate. Reaction R05046 (BFV64_15195), as in step 2 of module M00126.
3. 2,5-Diaminopyrimidine nucleoside triphosphate <=> 2,5-Diamino-6-(5'-triphosphoryl-3',4'-trihydroxy-2'-oxopentyl)-amino-4-oxopyrimidine. Reaction R05048 (BFV64_15195), as in step 3 of module M00126.
4. 2,5-Diamino-6-(5'-triphosphoryl-3',4'-trihydroxy-2'-oxopentyl)-amino-4-oxopyrimidine <=> 7,8-Dihydroneopterin 3'-triphosphate. Reaction R04639 (BFV64_15195), as in step 4 of module M00126.
5. 7,8-Dihydroneopterin 3'-triphosphate <=> 6-Carboxy-5,6,7,8-tetrahydropterin. 7,8-Dihydroneopterin 3'-triphosphate + H2O <=> 6-Carboxy-5,6,7,8-tetrahydropterin + Acetaldehyde + Triphosphate (R09959, EC 4.1.2.50). Catalysed by 6-pyruvoyltetrahydropterin/6-carboxytetrahydropterin synthase: BFV64_18550.
6. 6-Carboxy-5,6,7,8-tetrahydropterin <=> 7-Carboxy-7-carbaguanine. 6-Carboxy-5,6,7,8-tetrahydropterin <=> 7-Carboxy-7-carbaguanine + Ammonia (R10002, EC 4.3.99.3). Catalysed by 7-carboxy-7-deazaguanine synthase: BFV64_18555.
7. 7-Carboxy-7-carbaguanine <=> 7-Cyano-7-carbaguanine. 2 ATP + Ammonia + 7-Carboxy-7-carbaguanine <=> 2 AMP + 2 Diphosphate + 7-Cyano-7-carbaguanine (R09978, EC 6.3.4.20). Catalysed by 7-cyano-7-deazaguanine synthase: BFV64_04995.
8. 7-Cyano-7-carbaguanine <=> 7-Aminomethyl-7-carbaguanine. 7-Aminomethyl-7-carbaguanine + 2 NADP+ <=> 7-Cyano-7-carbaguanine + 2 NADPH + 2 H+ (R07605, EC 1.7.1.13). Catalysed by 7-cyano-7-deazaguanine reductase: BFV64_18650.

## Shikimate pathway, phosphoenolpyruvate + erythrose-4P => chorismate (module M00022, complete in this genome)
1. Phosphoenolpyruvate + D-Erythrose 4-phosphate <=> 2-Dehydro-3-deoxy-D-arabino-heptonate 7-phosphate. Phosphoenolpyruvate + D-Erythrose 4-phosphate + H2O <=> 2-Dehydro-3-deoxy-D-arabino-heptonate 7-phosphate + Orthophosphate (R01826, EC 2.5.1.54). Catalysed by 3-deoxy-7-phosphoheptulonate synthase: BFV64_06415, BFV64_09365, BFV64_17095.
2. 2-Dehydro-3-deoxy-D-arabino-heptonate 7-phosphate <=> 3-Dehydroquinate. 2-Dehydro-3-deoxy-D-arabino-heptonate 7-phosphate <=> 3-Dehydroquinate + Orthophosphate (R03083, EC 4.2.3.4). Catalysed by 3-dehydroquinate synthase: BFV64_21870.
3. 3-Dehydroquinate <=> 3-Dehydroshikimate. 3-Dehydroquinate <=> 3-Dehydroshikimate + H2O (R03084, EC 4.2.1.10). Catalysed by 3-dehydroquinate dehydratase II: BFV64_21195.
4. 3-Dehydroshikimate <=> Shikimate. Shikimate + NADP+ <=> 3-Dehydroshikimate + NADPH + H+ (R02413, EC 1.1.1.25). Catalysed by shikimate dehydrogenase: BFV64_21345.
5. Shikimate <=> Shikimate 3-phosphate. ATP + Shikimate <=> ADP + Shikimate 3-phosphate (R02412, EC 2.7.1.71). Catalysed by shikimate kinase: BFV64_04700, BFV64_21875.
6. Shikimate 3-phosphate <=> 5-O-(1-Carboxyvinyl)-3-phosphoshikimate. Phosphoenolpyruvate + Shikimate 3-phosphate <=> Orthophosphate + 5-O-(1-Carboxyvinyl)-3-phosphoshikimate (R03460, EC 2.5.1.19). Catalysed by 3-phosphoshikimate 1-carboxyvinyltransferase: BFV64_07325.
7. 5-O-(1-Carboxyvinyl)-3-phosphoshikimate <=> Chorismate. 5-O-(1-Carboxyvinyl)-3-phosphoshikimate <=> Chorismate + Orthophosphate (R01714, EC 4.2.3.5). Catalysed by chorismate synthase: BFV64_15930.

## Pyridoxal phosphate biosynthesis, erythrose-4P => pyridoxal-P (module M00124, complete in this genome)
1. D-Erythrose 4-phosphate <=> 4-Phospho-D-erythronate. D-Erythrose 4-phosphate + NAD+ + H2O <=> 4-Phospho-D-erythronate + NADH + H+ (R01825, EC 1.2.1.72). Catalysed by D-erythrose 4-phosphate dehydrogenase: BFV64_19125.
2. 4-Phospho-D-erythronate <=> 2-Oxo-3-hydroxy-4-phosphobutanoate. 4-Phospho-D-erythronate + NAD+ <=> 2-Oxo-3-hydroxy-4-phosphobutanoate + NADH + H+ (R04210, EC 1.1.1.290). Catalysed by erythronate-4-phosphate dehydrogenase: BFV64_15885.
3. 2-Oxo-3-hydroxy-4-phosphobutanoate <=> O-Phospho-4-hydroxy-L-threonine. O-Phospho-4-hydroxy-L-threonine + 2-Oxoglutarate <=> 2-Oxo-3-hydroxy-4-phosphobutanoate + L-Glutamate (R05085, EC 2.6.1.52). Catalysed by phosphoserine aminotransferase: BFV64_07320.
4. O-Phospho-4-hydroxy-L-threonine <=> 2-Amino-3-oxo-4-phosphonooxybutyrate. O-Phospho-4-hydroxy-L-threonine + NAD+ <=> 2-Amino-3-oxo-4-phosphonooxybutyrate + NADH + H+ (R05681, EC 1.1.1.262). Catalysed by 4-hydroxythreonine-4-phosphate dehydrogenase: BFV64_03195.
5. 2-Amino-3-oxo-4-phosphonooxybutyrate <=> 3-Amino-2-oxopropyl phosphate. 2-Amino-3-oxo-4-phosphonooxybutyrate <=> 3-Amino-2-oxopropyl phosphate + CO2 (R07406, EC 1.1.1.262). Catalysed by 4-hydroxythreonine-4-phosphate dehydrogenase: BFV64_03195.
6. 3-Amino-2-oxopropyl phosphate <=> Pyridoxine phosphate. 3-Amino-2-oxopropyl phosphate + 1-Deoxy-D-xylulose 5-phosphate <=> Pyridoxine phosphate + Orthophosphate + 2 H2O (R05838, EC 2.6.99.2). Catalysed by pyridoxine 5-phosphate synthase: BFV64_16815.
7. Pyridoxine phosphate <=> Pyridoxal phosphate. Pyridoxine phosphate + Oxygen <=> Hydrogen peroxide + Pyridoxal phosphate (R00278, EC 1.4.3.5). Catalysed by pyridoxamine 5'-phosphate oxidase: BFV64_09740.

## UDP-MurNAc biosynthesis, Fru-6P => UDP-MurNAc (module M00995, complete in this genome)
1. D-Fructose 6-phosphate <=> D-Glucosamine 6-phosphate. L-Glutamine + D-Fructose 6-phosphate <=> L-Glutamate + D-Glucosamine 6-phosphate (R00768, EC 2.6.1.16). Catalysed by glutamine---fructose-6-phosphate transaminase (isomerizing): BFV64_23510.
2. D-Glucosamine 6-phosphate <=> alpha-D-Glucosamine 1-phosphate. alpha-D-Glucosamine 1-phosphate <=> D-Glucosamine 6-phosphate (R02060, EC 5.4.2.10). Catalysed by phosphoglucosamine mutase: BFV64_20775.
3. alpha-D-Glucosamine 1-phosphate <=> N-Acetyl-alpha-D-glucosamine 1-phosphate. Acetyl-CoA + alpha-D-Glucosamine 1-phosphate <=> CoA + N-Acetyl-alpha-D-glucosamine 1-phosphate (R05332, EC 2.3.1.157). Catalysed by bifunctional UDP-N-acetylglucosamine pyrophosphorylase / glucosamine-1-phosphate N-acetyltransferase: BFV64_23505.
4. N-Acetyl-alpha-D-glucosamine 1-phosphate <=> UDP-N-acetyl-alpha-D-glucosamine. UTP + N-Acetyl-alpha-D-glucosamine 1-phosphate <=> Diphosphate + UDP-N-acetyl-alpha-D-glucosamine (R00416, EC 2.7.7.23). Catalysed by bifunctional UDP-N-acetylglucosamine pyrophosphorylase / glucosamine-1-phosphate N-acetyltransferase: BFV64_23505.
5. UDP-N-acetyl-alpha-D-glucosamine <=> UDP-N-acetyl-3-(1-carboxyvinyl)-D-glucosamine. Phosphoenolpyruvate + UDP-N-acetyl-alpha-D-glucosamine <=> UDP-N-acetyl-3-(1-carboxyvinyl)-D-glucosamine + Orthophosphate (R00660, EC 2.5.1.7). Catalysed by UDP-N-acetylglucosamine 1-carboxyvinyltransferase: BFV64_20850.
6. UDP-N-acetyl-3-(1-carboxyvinyl)-D-glucosamine <=> UDP-N-acetylmuramate. UDP-N-acetylmuramate + NAD+ <=> UDP-N-acetyl-3-(1-carboxyvinyl)-D-glucosamine + NADH + H+ (R03191, EC 1.3.1.98). Catalysed by UDP-N-acetylmuramate dehydrogenase: BFV64_22355. Alternatively: UDP-N-acetylmuramate + NADP+ <=> UDP-N-acetyl-3-(1-carboxyvinyl)-D-glucosamine + NADPH + H+ (R03192, EC 1.3.1.98). Catalysed by UDP-N-acetylmuramate dehydrogenase: BFV64_22355.

## Tryptophan biosynthesis, chorismate => tryptophan (module M00023, complete in this genome)
1. Chorismate <=> Anthranilate. Chorismate + Ammonia <=> Anthranilate + Pyruvate + H2O (R00985, EC 4.1.3.27). Catalysed by anthranilate synthase component I: BFV64_12475; anthranilate synthase/phosphoribosyltransferase: BFV64_12480. Alternatively: Chorismate + L-Glutamine <=> Anthranilate + Pyruvate + L-Glutamate (R00986, EC 4.1.3.27). Catalysed by anthranilate synthase component I: BFV64_12475; anthranilate synthase/phosphoribosyltransferase: BFV64_12480.
2. Anthranilate <=> N-(5-Phospho-D-ribosyl)anthranilate. N-(5-Phospho-D-ribosyl)anthranilate + Diphosphate <=> Anthranilate + 5-Phospho-alpha-D-ribose 1-diphosphate (R01073, EC 2.4.2.18). Catalysed by anthranilate synthase/phosphoribosyltransferase: BFV64_12480.
3. N-(5-Phospho-D-ribosyl)anthranilate <=> 1-(2-Carboxyphenylamino)-1-deoxy-D-ribulose 5-phosphate (R03509, EC 5.3.1.24). Catalysed by indole-3-glycerol phosphate synthase / phosphoribosylanthranilate isomerase: BFV64_12485.
4. 1-(2-Carboxyphenylamino)-1-deoxy-D-ribulose 5-phosphate <=> Indoleglycerol phosphate. 1-(2-Carboxyphenylamino)-1-deoxy-D-ribulose 5-phosphate <=> Indoleglycerol phosphate + CO2 + H2O (R03508, EC 4.1.1.48). Catalysed by indole-3-glycerol phosphate synthase / phosphoribosylanthranilate isomerase: BFV64_12485.
5. Indoleglycerol phosphate <=> L-Tryptophan. L-Serine + Indoleglycerol phosphate <=> L-Tryptophan + D-Glyceraldehyde 3-phosphate + H2O (R02722, EC 4.2.1.20). Catalysed by tryptophan synthase alpha chain: BFV64_12495; tryptophan synthase beta chain: BFV64_12490.

## Glyoxylate cycle (module M00012, complete in this genome)
1. Acetyl-CoA + Oxaloacetate <=> Citrate. Reaction R00351 (BFV64_06250), as in step 1 of module M00009.
2. Citrate <=> cis-Aconitate. Reaction R01325 (BFV64_03535, BFV64_12410), as in step 2 of module M00009.
3. cis-Aconitate <=> Isocitrate. Reaction R01900 (BFV64_03535, BFV64_12410), as in step 2 of module M00009.
4. Isocitrate <=> Glyoxylate. Isocitrate <=> Succinate + Glyoxylate (R00479, EC 4.1.3.1). Catalysed by isocitrate/methylisocitrate lyase: BFV64_01080.
5. Acetyl-CoA + Glyoxylate <=> (S)-Malate. (S)-Malate + CoA <=> Acetyl-CoA + H2O + Glyoxylate (R00472, EC 2.3.3.9). Catalysed by malate synthase: BFV64_01075.
6. (S)-Malate <=> Oxaloacetate. Reaction R00342 (BFV64_21085), as in step 10 of module M00009.

## Und-P-alpha-L-Ara4N biosynthesis, UDP-Glc => UDP-L-Ara4FN => Und-P-alpha-L-Ara4N (module M00761, complete in this genome)
1. UDP-glucose <=> UDP-glucuronate. UDP-glucose + H2O + 2 NAD+ <=> UDP-glucuronate + 2 NADH + 2 H+ (R00286, EC 1.1.1.22). Catalysed by UDPglucose 6-dehydrogenase: BFV64_14620.
2. UDP-glucuronate <=> UDP-L-Ara4O. UDP-glucuronate + NAD+ <=> UDP-L-Ara4O + CO2 + NADH + H+ (R07658, EC 1.1.1.305). Catalysed by UDP-4-amino-4-deoxy-L-arabinose formyltransferase / UDP-glucuronic acid dehydrogenase (UDP-4-keto-hexauronic acid decarboxylating): BFV64_22140.
3. UDP-L-Ara4O <=> UDP-L-Ara4N. UDP-L-Ara4O + L-Glutamate <=> UDP-L-Ara4N + 2-Oxoglutarate (R07659, EC 2.6.1.87). Catalysed by UDP-4-amino-4-deoxy-L-arabinose-oxoglutarate aminotransferase: BFV64_22150.
4. UDP-L-Ara4N <=> UDP-L-Ara4FN. 10-Formyltetrahydrofolate + UDP-L-Ara4N <=> Tetrahydrofolate + UDP-L-Ara4FN (R07660, EC 2.1.2.13). Catalysed by UDP-4-amino-4-deoxy-L-arabinose formyltransferase / UDP-glucuronic acid dehydrogenase (UDP-4-keto-hexauronic acid decarboxylating): BFV64_22140.
5. UDP-L-Ara4FN <=> Undecaprenyl phosphate alpha-L-Ara4FN. UDP-L-Ara4FN + di-trans,poly-cis-Undecaprenyl phosphate <=> Undecaprenyl phosphate alpha-L-Ara4FN + UDP (R07661, EC 2.4.2.53). Catalysed by undecaprenyl-phosphate 4-deoxy-4-formamido-L-arabinose transferase: BFV64_22145.
6. Undecaprenyl phosphate alpha-L-Ara4FN <=> Undecaprenyl phosphate alpha-L-Ara4N. Undecaprenyl phosphate alpha-L-Ara4FN + H2O <=> Undecaprenyl phosphate alpha-L-Ara4N + Formate (R07662, EC 3.5.1.-). Catalysed by undecaprenyl phosphate-alpha-L-ara4FN deformylase: BFV64_22135.

## Trehalose biosynthesis, D-glucose-1P => trehalose (module M00565, complete in this genome)
1. D-Glucose 1-phosphate <=> ADP-glucose. ATP + D-Glucose 1-phosphate <=> Diphosphate + ADP-glucose (R00948, EC 2.7.7.27). Catalysed by glucose-1-phosphate adenylyltransferase: BFV64_22060.
2. ADP-glucose <=> Amylose. ADP-glucose + Amylose <=> ADP + Amylose (R02421, EC 2.4.1.21). Catalysed by starch synthase: BFV64_22055.
3. Amylose <=> Starch (R02110, EC 2.4.1.18). Catalysed by 1,4-alpha-glucan branching enzyme: BFV64_22070.
4. Starch <=> Maltodextrin. Starch + n H2O <=> (n+1) Maltodextrin (R11261, EC 3.2.1.68). Catalysed by isoamylase: BFV64_11565.
5. Maltodextrin <=> 1-alpha-D-[(1->4)-alpha-D-Glucosyl](n-1)-alpha-D-glucopyranoside (R01824, EC 5.4.99.15). Catalysed by (1->4)-alpha-D-glucan 1-alpha-D-glucosylmutase: BFV64_11570.
6. 1-alpha-D-[(1->4)-alpha-D-Glucosyl](n-1)-alpha-D-glucopyranoside <=> alpha,alpha-Trehalose. 1-alpha-D-[(1->4)-alpha-D-Glucosyl](n-1)-alpha-D-glucopyranoside + H2O <=> alpha,alpha-Trehalose + Maltodextrin (R11256, EC 3.2.1.141). Catalysed by maltooligosyltrehalose trehalohydrolase: BFV64_11575.

## Pyrimidine deoxyribonucleotide biosynthesis, UDP => dTTP (module M00938, complete in this genome)
1. UDP <=> dUDP. Reaction R02018 (BFV64_15505, BFV64_18095, BFV64_15510, BFV64_18100), as in step 7 of module M00053.
2. dUDP <=> dUTP. Reaction R02331 (BFV64_16600), as in step 8 of module M00053.
3. dUTP <=> dUMP. dUTP + H2O <=> dUMP + Diphosphate (R02100, EC 3.6.1.23). Catalysed by dUTP diphosphatase: BFV64_00425.
4. dUMP <=> dTMP. dUMP + 5,10-Methylenetetrahydrofolate <=> Dihydrofolate + dTMP (R02101, EC 2.1.1.45). Catalysed by thymidylate synthase: BFV64_18780.
5. dTMP <=> dTDP. ATP + dTMP <=> ADP + dTDP (R02094, EC 2.7.4.9). Catalysed by dTMP kinase: BFV64_08580.
